One subsystem of GCF_001561955.1-checkpoint (canc1993/cheshire-gapfilling), a genome-scale metabolic model of an organism or community that the file does not name: 10 reactions and 7 genes.
The model file names no subsystems; reactions are grouped by the subsystem or pathway that their identifiers have in BiGG, VMH, KEGG or MetaCyc, so a group may be only a fragment of its pathway.

reaction | equation | compartment | EC | gene rule | PMID
Murein D,D-carboxypeptidase (murein5p3p) (periplasm) | H2O + Two linked disacharide pentapeptide and tripeptide murein units (uncrosslinked, middle of chain) -> D-Alanine + Two linked disacharide tetrapeptide and tripeptide murein units (uncrosslinked, middle of chain) | periplasm | 3.4.16.4 | WP_066047880.1 | -
Murein polymerizing transglycosylase | 2 Undecaprenyl-diphospho-N-acetylmuramoyl-(N-acetylglucosamine)-L-ala-D-glu-meso-2,6-diaminopimeloyl-D-ala-D-ala [cytosol] -> 2 H+ [cytosol] + 2 Undecaprenyl diphosphate [cytosol] + Two linked disacharide pentapeptide murein units (uncrosslinked, middle of chain) [periplasm] | several | - | G_WP_066048970_1 or WP_082754262.1 | -
Murein crosslinking transpeptidase 1A:(A2pm->D-ala) (periplasm) | Two linked disacharide pentapeptide murein units (uncrosslinked, middle of chain) -> D-Alanine + Two disacharide linked murein units, pentapeptide crosslinked tetrapeptide (A2pm->D-ala) (middle of chain) | periplasm | - | G_WP_066046654_1 or WP_066048970.1 or WP_082754218.1 or WP_082754243.1 or WP_082754262.1 | -
Murein D,D-carboxypeptidase (murein5px4p) (periplasm) | H2O + Two disacharide linked murein units, pentapeptide crosslinked tetrapeptide (A2pm->D-ala) (middle of chain) -> D-Alanine + Two disacharide linked murein units, tetrapeptide corsslinked tetrapeptide (A2pm->D-ala) (middle of chain) | periplasm | 3.4.16.4 | WP_066047880.1 | -
Murein crosslinking transpeptidase 1B:(A2pm->A2pm) (periplasm) | Two linked disacharide pentapeptide murein units (uncrosslinked, middle of chain) -> D-Alanyl-D-alanine + Two disacharide linked murein units, pentapeptide corsslinked tripeptide (A2pm->A2pm) (middle of chain) | periplasm | - | G_WP_066048970_1 or WP_082754262.1 | -
Murein D,D-carboxypeptidase (murein5p5p) (periplasm) | H2O + Two linked disacharide pentapeptide murein units (uncrosslinked, middle of chain) -> D-Alanine + Two linked disacharide pentapeptide and tetrapeptide murein units (uncrosslinked, middle of chain) | periplasm | 3.4.16.4 | WP_066047880.1 | -
Murein D,D-carboxypeptidase (murein5p4p) (periplasm) | H2O + Two linked disacharide pentapeptide and tetrapeptide murein units (uncrosslinked, middle of chain) -> D-Alanine + Two linked disacharide tetrapeptide murein units (uncrosslinked, middle of chain) | periplasm | 3.4.16.4 | WP_066047880.1 | -
Murein polymerizing transglycosylase 2 (three linked units) | Undecaprenyl-diphospho-N-acetylmuramoyl-(N-acetylglucosamine)-L-ala-D-glu-meso-2,6-diaminopimeloyl-D-ala-D-ala [cytosol] + Two linked disacharide pentapeptide murein units (uncrosslinked, middle of chain) [periplasm] -> H+ [cytosol] + Undecaprenyl diphosphate [cytosol] + Three linked disacharide pentapeptide murein units (uncrosslinked, middle of chain) [periplasm] | several | - | WP_082754262.1 | -
Murein crosslinking transpeptidase 1A:(A2pm->D-ala) (periplasm) | Three linked disacharide pentapeptide murein units (uncrosslinked, middle of chain) -> 2 D-Alanine + Three disacharide linked murein units (pentapeptide crosslinked tetrapeptide (A2pm->D-ala) tetrapeptide corsslinked tetrapeptide (A2pm->D-ala)) (middle of chain) | periplasm | - | G_WP_066046654_1 or WP_066048970.1 or WP_082754218.1 or WP_082754243.1 or WP_082754262.1 | -
Murein D,D-carboxypeptidase (murein5px4px4p) (periplasm) | H2O + Three disacharide linked murein units (pentapeptide crosslinked tetrapeptide (A2pm->D-ala) tetrapeptide corsslinked tetrapeptide (A2pm->D-ala)) (middle of chain) -> D-Alanine + Three disacharide linked murein units (tetrapeptide crosslinked tetrapeptide (A2pm->D-ala) & tetrapeptide corsslinked tetrapeptide (A2pm->D-ala)) (middle of chain) | periplasm | 3.4.16.4 | WP_066047880.1 | -

Genes: G_WP_066046654_1, WP_066048970.1, WP_082754218.1, WP_082754243.1, WP_082754262.1, G_WP_066048970_1, WP_066047880.1

Subsystem: Murein Biosynthesis